One subsystem of SRR9206339.asm1 (Gibbons-Lab/2021_microbiome_course_data), a genome-scale metabolic model of an organism or community that the file does not name: 8 reactions and 5 genes.
The model file names no subsystems; reactions are grouped by the subsystem or pathway that their identifiers have in BiGG, VMH, KEGG or MetaCyc, so a group may be only a fragment of its pathway.

- 2 Undecaprenyl-diphospho-N-acetylmuramoyl-(N-acetylglucosamine)-L-ala-D-glu-meso-2,6-diaminopimeloyl-D-ala-D-ala [cytosol] -> 2 H+ [cytosol] + Two linked disacharide pentapeptide murein units (uncrosslinked, middle of chain) [periplasm] + 2 Undecaprenyl diphosphate [cytosol]. Murein polymerizing transglycosylase, encoded by k141_27_22 or k141_2_182 or k141_30_72 or (k141_27_22 and k141_2_182) or (k141_2_182 and k141_30_72).
- Two linked disacharide pentapeptide murein units (uncrosslinked, middle of chain) -> D-Alanine + Two disacharide linked murein units, pentapeptide crosslinked tetrapeptide (A2pm->D-ala) (middle of chain) in the periplasm. Murein crosslinking transpeptidase 1A:(A2pm->D-ala) (periplasm), encoded by k141_2_183 or k141_30_72 or k141_31_81 or (k141_30_72 and k141_31_81).
- H2O + Two disacharide linked murein units, pentapeptide crosslinked tetrapeptide (A2pm->D-ala) (middle of chain) -> D-Alanyl-D-alanine + Two disacharide linked murein units, tripeptide crosslinked tetrapeptide (A2pm->D-ala) (middle of chain) in the periplasm. Murein L,D-carboxypeptidase (murein5px4p) (periplasm) (EC 3.4.17.13), no gene assigned.
- Two linked disacharide pentapeptide murein units (uncrosslinked, middle of chain) -> D-Alanyl-D-alanine + Two disacharide linked murein units, pentapeptide corsslinked tripeptide (A2pm->A2pm) (middle of chain) in the periplasm. Murein crosslinking transpeptidase 1B:(A2pm->A2pm) (periplasm), encoded by k141_2_183 or k141_30_72 or k141_31_81.
- H2O + Two disacharide linked murein units, pentapeptide corsslinked tripeptide (A2pm->A2pm) (middle of chain) -> D-Alanyl-D-alanine + Two disacharide linked murein units, tripeptide crosslinked tripeptide (A2pm->A2pm) (middle of chain) in the periplasm. Murein L,D-carboxypeptidase (murein5px3p) (periplasm) (EC 3.4.17.13), no gene assigned.
- Two linked disacharide pentapeptide murein units (uncrosslinked, middle of chain) [periplasm] + Undecaprenyl-diphospho-N-acetylmuramoyl-(N-acetylglucosamine)-L-ala-D-glu-meso-2,6-diaminopimeloyl-D-ala-D-ala [cytosol] -> H+ [cytosol] + Three linked disacharide pentapeptide murein units (uncrosslinked, middle of chain) [periplasm] + Undecaprenyl diphosphate [cytosol]. Murein polymerizing transglycosylase 2 (three linked units), encoded by k141_27_22 or k141_2_182 or k141_30_72 or (k141_27_22 and k141_2_182) or (k141_2_182 and k141_30_72).
- Three linked disacharide pentapeptide murein units (uncrosslinked, middle of chain) -> 2 D-Alanine + Three disacharide linked murein units (pentapeptide crosslinked tetrapeptide (A2pm->D-ala) tetrapeptide corsslinked tetrapeptide (A2pm->D-ala)) (middle of chain) in the periplasm. Murein crosslinking transpeptidase 1A:(A2pm->D-ala) (periplasm), encoded by k141_2_183 or k141_30_72 or k141_31_81 or (k141_30_72 and k141_31_81).
- H2O + Three disacharide linked murein units (pentapeptide crosslinked tetrapeptide (A2pm->D-ala) tetrapeptide corsslinked tetrapeptide (A2pm->D-ala)) (middle of chain) -> D-Alanine + Three disacharide linked murein units (tetrapeptide crosslinked tetrapeptide (A2pm->D-ala) & tetrapeptide corsslinked tetrapeptide (A2pm->D-ala)) (middle of chain) in the periplasm. Murein D,D-carboxypeptidase (murein5px4px4p) (periplasm) (EC 3.4.16.4), no gene assigned.

Genes: k141_2_183, k141_30_72, k141_31_81, k141_27_22, k141_2_182

Subsystem: Murein Biosynthesis